Butirosin and neomycin biosynthesis in Alistipes shahii WAL 8301
Subsystem of Path2Models BMID000000142079, a genome-scale metabolic model of Alistipes shahii WAL 8301. It holds 1 reaction and 2 genes.
The model assigns no subsystems; reactions are grouped by the KEGG pathway of their KEGG reaction, so a group may be only a fragment of its pathway. Arrows are two-way because the pipeline did not curate directions.

1. ATP:D-glucose 6-phosphotransferase, EC 2.7.1.1, 2.7.1.2
   H(+) + beta-D-glucose 6-phosphate(2-) + ADP <-> ATP + D-glucopyranose  (intracellular)
   Genes: AL1_01930 or AL1_11040
   KEGG R00299

Genes: AL1_01930, AL1_11040